One subsystem of 450746.0 (lanl/friendlyNets), a genome-scale metabolic model of Coprobacillus sp. 8_1_38FAA: 3 reactions and 3 genes.
The model file names no subsystems; reactions are grouped by the subsystem or pathway that their identifiers have in BiGG, VMH, KEGG or MetaCyc, so a group may be only a fragment of its pathway.

- UTP + Glucose-1-phosphate → PPi + UDP-glucose in the cytosol. UTP:alpha-D-glucose-1-phosphate uridylyltransferase (EC 2.7.7.9), encoded by WP_118434027.1.
- 2 NAD + UDP-glucose + H2O ⇌ 2 NADH + UDPglucuronate + 3 H+ in the cytosol. UDP-glucose:NAD+ 6-oxidoreductase (EC 1.1.1.22), encoded by WP_118431468.1.
- L-Lyxitol + NADP ⇌ L-Arabinose + NADPH + H+ in the cytosol. L-Arabitol:NADP+ 1-oxidoreductase (EC 1.1.1.21), encoded by WP_118432251.1.

Genes: WP_118431468.1, WP_118434027.1, WP_118432251.1

Subsystem: Pentose and glucuronate interconversions